De Novo Triacylglycerol Biosynthesis TG(14:0/22:0/20:3(8Z,11Z,14Z)) (SMP0159127)

Organism: Bos taurus
Category: Metabolite Pathway / Metabolic
Propagated by homology from SMP0032506

Summary
A triglyceride (TG, triacylglycerol, TAG, or triacylglyceride) is an ester derived from glycerol and three fatty acids. Triglycerides are the main constituents of body fat in humans and other animals, as well as vegetable fat. They are also present in the blood to enable the bidirectional transference of adipose fat and blood glucose from the liver, and are a major component of human skin oils. (Wikipedia) De novo biosynthesis of triglycerides is also known as the phosphatidic acid pathway, and it is mainly associated with the liver and adipose tissue. All membrane-localized enzymes are coloured dark green in the image. First, dihydroxyacetone phosphate (or glycerone phosphate) from glycolysis is used by the cytosolic enzyme glycerol-3-phosphate dehydrogenase [NAD(+)] to synthesize sn-glycerol 3-phosphate. Second, the mitochondrial outer membrane enzyme glycerol-3-phosphate acyltransferase esterifies an acyl-group to the sn-1 position of sn-glycerol 3-phosphate to form 1-acyl-sn-glycerol 3-phosphate (lysophosphatidic acid or LPA). The next three steps are localized to the endoplasmic reticulum membrane. The enzyme 1-acyl-sn-glycerol-3-phosphate acyltransferase converts LPA into phosphatidic acid (1,2-diacyl-sn-glycerol 3-phosphate) by esterifying an acyl-group to the sn-2 position of the glycerol backbone. Next, magnesium-dependent phosphatidate phosphatase catalyzes the conversion of phosphatidic acid into diacylglycerol. Last, the enzyme diacylglycerol O-acyltransferase synthesizes triacylglycerol from diacylglycerol and a fatty acyl-CoA.

Reactions among these elements
1. Dihydroxyacetone phosphate + NADH => Glycerol 3-phosphate + NAD; enzyme: Glycerol-3-phosphate dehydrogenase [NAD(+)], cytoplasmic (GPD1)
2. Tetradecanoyl-CoA  + Glycerol 3-phosphate => Coenzyme A + LysoPA(14:0/0:0); enzyme: Glycerol-3-phosphate acyltransferase (GNPAT), glycerol-3-phosphate acyltransferase
3. LysoPA(14:0/0:0) + Docosanoyl-CoA => Coenzyme A + PA(14:0/22:0); enzyme: 1-Acyl-sn-glycerol-3-phosphate acyltransferase (AGPAT1)
4. PA(14:0/22:0) + Water => DG(14:0/22:0/0:0) + Phosphate; enzyme: Phosphatidate phosphatase
5. DG(14:0/22:0/0:0) + Dihomo-γ-Linolenoyl-CoA => TG(14:0/22:0/20:3(8Z,11Z,14Z)) + Coenzyme A; enzyme: Diacylglycerol O-acyltransferase

Proteins
Glycerol-3-phosphate dehydrogenase [NAD(+)], cytoplasmic (GPD1, Q5EA88)

Metabolites
Coenzyme A; DG(14:0/22:0/0:0); Dihomo-γ-Linolenoyl-CoA; Dihydroxyacetone phosphate; Docosanoyl-CoA; Glycerol 3-phosphate; Hydrogen Ion; LysoPA(14:0/0:0); NAD; NADH; PA(14:0/22:0); Phosphate; Tetradecanoyl-CoA ; TG(14:0/22:0/20:3(8Z,11Z,14Z)); Water

References
PMID 16305752, PMID 16276094, PMID 11860120, PMID 19393038, PMID 11827942, PMID 12077321